One subsystem of AGORA2 Staphylococcus aureus M0364, a genome-scale metabolic model of Staphylococcus aureus M0364, version 2.01: 13 reactions and 16 genes.

reaction | equation | compartment | EC | gene rule | PMID
N-Acetylneuraminate lyase | N-acetylneuraminate → N-acetyl-D-mannosamine + Pyruvate | cytosol | 4.1.3.3 | SYU_RS05355 | -
N-Acetyl-D-Mannosamine Kinase | N-acetyl-D-mannosamine + ATP → N-acetyl-D-mannosamine 6-phosphate(2-) + ADP + proton | cytosol | 2.7.1.60 | SYU_RS05360 | -
N-acetylmannosamine 6-phosphate epimerase | N-acetyl-D-mannosamine 6-phosphate(2-) ⇌ N-acetyl-D-glucosamine 6-phosphate(2-) | cytosol | 5.1.3.9 | SYU_RS05370 | -
N-Acetylglucosamine-6-Phosphate Deacetylase | N-acetyl-D-glucosamine 6-phosphate(2-) + Water → Acetate + D-Glucosamine 6-phosphate | cytosol | 3.5.1.25 | SYU_RS07215 | -
Glucosamine-6-Phosphate Deaminase | D-Glucosamine 6-phosphate + Water → D-Fructose 6-phosphate + Ammonium | cytosol | 3.5.99.6 | SYU_RS06565 | -
Glutamine-Fructose-6-Phosphate Transaminase | D-Fructose 6-phosphate + L-glutamine → D-Glucosamine 6-phosphate + L-glutamate | cytosol | 2.6.1.16 | 1157026.3.2080.peg | -
UDP-N-acetyl-D-glucosamine 2-epimerase (Hydrolysis) | Water + UDP-N-acetyl-alpha-D-glucosamine(2-) ⇌ N-acetyl-D-mannosamine + proton + UDP | cytosol | 3.2.1.183, 5.1.3.14, 5.1.3.7 | SYU_RS14305 or SYU_RS04575 or SYU_RS04620 | -
UDP-N-Acetylglucosamine Diphosphorylase | N-Acetyl-D-glucosamine 1-phosphate + proton + UTP → Diphosphate + UDP-N-acetyl-alpha-D-glucosamine(2-) | cytosol | 2.7.7.23 | 1157026.3.426_5_4.peg | -
UDP-N-acetylglucosamine 2-epimerase | UDP-N-acetyl-alpha-D-glucosamine(2-) ⇌ UDP-N-acetyl-D-mannosamine | cytosol | 5.1.3.14 | SYU_RS04620 or SYU_RS04575 or SYU_RS14305 | -
beta-1,4-N-acetylmannosaminyltransferase | UDP-N-acetyl-D-mannosamine + Undecaprenyl diphospho N-acetyl-glucosamine ⇌ N-Acetyl-beta-D-mannosaminyl-1,4-N-acetyl-D- glucosaminyldiphosphoundecaprenol + proton + UDP | cytosol | 2.4.1.187 | SYU_RS06890 | -
UDP-N-acetyl-D-mannosamine oxidoreductase | Water + 2 Nicotinamide adenine dinucleotide + UDP-N-acetyl-D-mannosamine → 3 proton + 2 Nicotinamide adenine dinucleotide - reduced + UDP-N-acetyl-D-mannosaminouronate | cytosol | 1.1.1.336 | SYU_RS04615 | -
UDP-N-Acetylglucosamine 4-Epimerase | UDP-N-acetyl-alpha-D-glucosamine(2-) ⇌ UDP-N-acetyl-D-galactosamine(2-) | cytosol | 5.1.3.7 | SYU_RS04610 or SYU_RS04435 | -
UDP-N-acetylglucosamine 1-carboxyvinyltransferase (EC 2.5.1.7) | Phosphoenolpyruvate + UDP-N-acetyl-alpha-D-glucosamine(2-) ⇌ hydrogenphosphate + UDP-N-acetyl-3-O-(1-carboxyvinyl)-D-glucosamine | cytosol | 2.5.1.7 | SYU_RS14370 or SYU_RS14250 | -

Genes: SYU_RS05355, SYU_RS07215, SYU_RS05370, SYU_RS05360, SYU_RS06565, 1157026.3.2080.peg, SYU_RS06890, SYU_RS04615, SYU_RS04620, SYU_RS04575, SYU_RS14305, SYU_RS04610, SYU_RS04435, SYU_RS14370, SYU_RS14250, 1157026.3.426_5_4.peg

Subsystem: Aminosugar metabolism